One subsystem of R_intestinalis_L182 (cumbof/muODE), a genome-scale metabolic model of an organism or community that the file does not name: 39 reactions and 10 genes.

1. Ethanol:NAD+ oxidoreductase, EC 1.1.1.1
   NAD + Ethanol ⇌ H+ + NADH + Acetaldehyde  (cytosol)
   Genes: LR027880_1_1262 or LR027880_1_2619 or LR027880_1_784

2. Glycerol:NAD+ oxidoreductase, EC 1.1.1.21
   NAD + Glycerol ⇌ H+ + NADH + D-Glyceraldehyde  (cytosol)
   Genes: LR027880_1_1262 or LR027880_1_2619 or LR027880_1_3381 or LR027880_1_784

3. Retinol:NAD+ oxidoreductase, EC 1.1.1.1
   NAD + Retinol ⇌ H+ + NADH + Retinal  (cytosol)
   Genes: LR027880_1_1262 or LR027880_1_2619 or LR027880_1_784

4. (R)-Mevalonate:NAD+ oxidoreductase, EC 1.1.1.1
   NADH + Mevaldate → NAD + Mevalonic acid  (cytosol)
   Genes: LR027880_1_1262 or LR027880_1_2619 or LR027880_1_784

5. Propane-1,3-diol:NAD+ 1-oxidoreductase, EC 1.1.1.1
   H+ + NADH + Propanal ⇌ NAD + Optal  (cytosol)
   Genes: LR027880_1_1262 or LR027880_1_2619 or LR027880_1_784

6. Phenylethylalcohol:NAD+ oxidoreductase, EC 1.1.1.1
   NAD + 2-phenylethanol ⇌ H+ + NADH + alpha-Tolualdehyde  (cytosol)
   Genes: LR027880_1_1262 or LR027880_1_2619 or LR027880_1_784

7. 4-Hydroxyphenylethanol:NAD+ oxidoreductase, EC 1.1.1.1
   NAD + Tyrosol ⇌ H+ + NADH + 4-Hydroxyphenylacetaldehyde  (cytosol)
   Genes: LR027880_1_1262 or LR027880_1_2619 or LR027880_1_784

8. rxn03282, EC 1.1.1.1
   NAD + 5beta-Cholestane-3alpha,7alpha,26-triol ⇌ H+ + NADH + 3alpha,7alpha-Dihydroxy-5beta-cholestan-26-al  (cytosol)
   Genes: LR027880_1_1262 or LR027880_1_2619 or LR027880_1_784

9. 3,4-Dihydroxyphenylethyleneglycol:NAD+ oxidoreductase, EC 1.1.1.1
   NAD + 3,4-Dihydroxyphenylethyleneglycol ⇌ H+ + NADH + 3,4-Dihydroxymandelaldehyde  (cytosol)
   Genes: LR027880_1_1262 or LR027880_1_2619 or LR027880_1_784

10. 3-Methylbutanol:NAD(P) oxidoreductase, EC 1.1.1.1
   NAD + Isoamyl alcohol ⇌ H+ + NADH + 3-Methylbutanal  (cytosol)
   Genes: LR027880_1_1262 or LR027880_1_2619 or LR027880_1_784

11. 1-hydroxymethylnaphthalene:NAD+ oxidoreductase, EC 1.1.1.1
   NAD + 1-Naphthalenemethanol ⇌ H+ + NADH + 1-Naphthaldehyde  (cytosol)
   Genes: LR027880_1_1262 or LR027880_1_2619 or LR027880_1_784

12. (2-naphthyl)methanol:NAD+ oxidoreductase, EC 1.1.1.1
   NAD + (2-Naphthyl)methanol ⇌ H+ + NADH + 2-Naphthaldehyde  (cytosol)
   Genes: LR027880_1_1262 or LR027880_1_2619 or LR027880_1_784

13. Trichloroethanol:NAD+ oxidoreductase, EC 1.1.1.1
   H+ + NADH + Chloral hydrate → H2O + NAD + Trichloroethanol  (cytosol)
   Genes: LR027880_1_1262 or LR027880_1_2619 or LR027880_1_784

14. alcophosphamide:NAD+ oxidoreductase, EC 1.1.1.1
   H+ + NADH + Aldophosphamide ⇌ NAD + Alcophosphamide  (cytosol)
   Genes: LR027880_1_1262 or LR027880_1_2619 or LR027880_1_784

15. 2-phenyl-1,3-propanediol monocarbamate:NAD+ oxidoreductase, EC 1.1.1.1
   NAD + 2-Phenyl-1,3-propanediol monocarbamate ⇌ H+ + NADH + 3-Carbamoyl-2-phenylpropionaldehyde  (cytosol)
   Genes: LR027880_1_1262 or LR027880_1_2619 or LR027880_1_784

16. 4-hydroxy-5-phenyltetrahydro-1,3-oxazin-2-one:NAD+ oxidoreductase, EC 1.1.1.1
   NAD + 4-Hydroxy-5-phenyltetrahydro-1,3-oxazin-2-one ⇌ H+ + NADH + 5-Phenyl-1,3-oxazinane-2,4-dione  (cytosol)
   Genes: LR027880_1_1262 or LR027880_1_2619 or LR027880_1_784

17. 3-Methyl-2-oxobutanoate decarboxylase, EC 4.1.1.72
   CO2 + 2-methylpropanal → H+ + 3-Methyl-2-oxobutanoate  (cytosol)

18. aldehyde dehydrogenase (isobutyl alcohol, NAD), EC 1.1.1.1
   H+ + NADH + 2-methylpropanal → NAD + Isobutyl alcohol  (cytosol)
   Genes: LR027880_1_1262 or LR027880_1_2619 or LR027880_1_784

19. trans-3-Chloro-2-propene-1-ol:NAD+ oxidoreductase, EC 1.1.1.1
   NAD + trans-3-Chloro-2-propene-1-ol ⇌ H+ + NADH + 3-Chloroallyl aldehyde  (cytosol)
   Genes: LR027880_1_1262 or LR027880_1_2619 or LR027880_1_784

20. cis-3-Chloro-2-propene-1-ol:NAD+ oxidoreductase, EC 1.1.1.1
   NAD + cis-3-Chloro-2-propene-1-ol ⇌ H+ + NADH + cis-3-Chloroallyl aldehyde  (cytosol)
   Genes: LR027880_1_1262 or LR027880_1_2619 or LR027880_1_784

21. (R)-2,3-Dihydroxy-3-methylbutanoate:NADP+ oxidoreductase (isomerizing), EC 1.1.1.86
   NADP + (2R)-2,3-dihydroxy-3-methylbutanoate ⇌ H+ + NADPH + (2S)-2-hydroxy-2-methyl-3-oxobutanoate  (cytosol)
   Genes: LR027880_1_1765

22. (S)-2-Acetolactate pyruvate-lyase (carboxylating), EC 2.2.1.6
   TPP + (2S)-2-hydroxy-2-methyl-3-oxobutanoate ⇌ Pyruvate + 2-Hydroxyethyl-ThPP  (cytosol)
   Genes: LR027880_1_2871 or LR027880_1_781 or LR027880_1_918

23. pyruvate:pyruvate acetaldehydetransferase (decarboxylating), EC 2.2.1.6
   H+ + 2 Pyruvate → CO2 + ALCTT  (cytosol)
   Genes: LR027880_1_2871 or LR027880_1_781 or LR027880_1_918

24. 2-Acetolactate pyruvate-lyase (carboxylating), EC 2.2.1.6
   ALCTT + TPP ⇌ Pyruvate + 2-Hydroxyethyl-ThPP  (cytosol)
   Genes: LR027880_1_2871 or LR027880_1_781 or LR027880_1_918

25. pyruvate:thiamin diphosphate acetaldehydetransferase (decarboxylating), EC 2.2.1.6
   H+ + Pyruvate + TPP → CO2 + 2-Hydroxyethyl-ThPP  (cytosol)
   Genes: LR027880_1_2871 or LR027880_1_781 or LR027880_1_918

26. (S)-2-Aceto-2-hydroxybutanoate pyruvate-lyase (carboxylating), EC 2.2.1.6
   2-Hydroxyethyl-ThPP + 2-Oxobutyrate ⇌ TPP + 2-Aceto-2-hydroxybutanoate  (cytosol)
   Genes: LR027880_1_2871 or LR027880_1_781 or LR027880_1_918

27. (S)-2-Aceto-2-hydroxybutanoate:NADP+ oxidoreductase (isomerizing), EC 1.1.1.86
   2-Aceto-2-hydroxybutanoate ⇌ (R)-3-Hydroxy-3-methyl-2-oxopentanoate  (cytosol)
   Genes: LR027880_1_1765

28. (R)-2,3-Dihydroxy-3-methylpentanoate:NADP+ oxidoreductase (isomerizing), EC 1.1.1.86
   NADP + 2,3-Dihydroxy-3-methylvalerate ⇌ H+ + NADPH + (R)-3-Hydroxy-3-methyl-2-oxopentanoate  (cytosol)
   Genes: LR027880_1_1765

29. ketol-acid reductoisomerase (2-Acetolactate), EC 1.1.1.86
   H+ + NADPH + 2-Aceto-2-hydroxybutanoate ⇌ NADP + 2,3-Dihydroxy-3-methylvalerate  (cytosol)
   Genes: LR027880_1_1765

30. (R)-2,3-Dihydroxy-3-methylpentanoate hydro-lyase, EC 4.2.1.9
   2,3-Dihydroxy-3-methylvalerate → H2O + 3MOP  (cytosol)
   Genes: LR027880_1_2872 or LR027880_1_3682

31. (3S)-3-Methyl-2-oxopentanoate carboxy-lyase, EC 4.1.1.72
   H+ + 3MOP → CO2 + 2-Methylbutanal  (cytosol)

32. dihydroxy-acid dehydratase (2,3-dihydroxy-3-methylpentanoate), EC 4.2.1.9
   2,3-Dihydroxy-3-methylvalerate → H2O + (R)-2-Oxo-3-methylpentanoate  (cytosol)
   Genes: LR027880_1_2872 or LR027880_1_3682

33. pyruvate:2-oxobutanoate acetaldehydetransferase (decarboxylating), EC 2.2.1.6
   H+ + Pyruvate + 2-Oxobutyrate → CO2 + 2-Aceto-2-hydroxybutanoate  (cytosol)
   Genes: LR027880_1_2871 or LR027880_1_781 or LR027880_1_918

34. pyruvate:pyruvate acetaldehydetransferase (decarboxylating), EC 2.2.1.6
   H+ + 2 Pyruvate → CO2 + (2S)-2-hydroxy-2-methyl-3-oxobutanoate  (cytosol)
   Genes: LR027880_1_2871 or LR027880_1_781 or LR027880_1_918

35. (S)-2-Acetolactate methylmutase, EC 1.1.1.86
   (2S)-2-hydroxy-2-methyl-3-oxobutanoate ⇌ 2-Oxo-3-hydroxyisovalerate  (cytosol)
   Genes: LR027880_1_1765

36. (R)-2,3-Dihydroxy-3-methylbutanoate:NADP+ oxidoreductase (isomerizing), EC 1.1.1.86
   NADP + 2,3-Dihydroxy-isovalerate ⇌ H+ + NADPH + 2-Oxo-3-hydroxyisovalerate  (cytosol)
   Genes: LR027880_1_1765

37. 2,3-Dihydroxy-3-methylbutanoate:NADP+ oxidoreductase (isomerizing), EC 1.1.1.86
   H+ + ALCTT + NADPH → NADP + 2,3-Dihydroxy-isovalerate  (cytosol)
   Genes: LR027880_1_1765

38. 2,3-Dihydroxy-3-methylbutanoate hydro-lyase, EC 4.2.1.9
   2,3-Dihydroxy-isovalerate → H2O + 3-Methyl-2-oxobutanoate  (cytosol)
   Genes: LR027880_1_2872 or LR027880_1_3682

39. (R)-2,3-Dihydroxy-3-methylbutanoate hydro-lyase, EC 4.2.1.9
   (2R)-2,3-dihydroxy-3-methylbutanoate → H2O + 3-Methyl-2-oxobutanoate  (cytosol)
   Genes: LR027880_1_2872 or LR027880_1_3682

Genes: LR027880_1_2871, LR027880_1_781, LR027880_1_918, LR027880_1_1262, LR027880_1_2619, LR027880_1_784, LR027880_1_3381, LR027880_1_2872, LR027880_1_3682, LR027880_1_1765

Subsystem: pyruvate fermentation to isobutanol (engineered)